KBase model GCF_000252855.1: Lipopolysaccharide Biosynthesis / Recycling
Organism: Riemerella anatipestifer ATCC 11845 = DSM 15868
10 reactions.
The model file names no subsystems; reactions are grouped by the subsystem or pathway that their identifiers have in BiGG, VMH, KEGG or MetaCyc, so a group may be only a fragment of its pathway.

- ATP + heptosyl-heptosyl-kdo2-lipidA -> ADP + 4 H+ + phospho-heptosyl-heptosyl-kdo2-lipidA in the cytosol. LPS heptose kinase I (LPS core synthesis), no gene assigned.
- ADP-L-glycero-D-manno-heptose + phospho-heptosyl-heptosyl-kdo2-lipidA -> ADP + heptosyl-phospho-heptosyl-heptosyl-kdo2-lipidA in the cytosol. heptosyltransferase III (LPS core synthesis), no gene assigned.
- ATP + heptosyl-phospho-heptosyl-heptosyl-kdo2-lipidA -> ADP + H+ + phospho-heptosyl-phospho-heptosyl-heptosyl-kdo2-lipidA in the cytosol. LPS heptose kinase II (LPS core synthesis), no gene assigned.
- CMP-KDO + phospho-heptosyl-phospho-heptosyl-heptosyl-kdo2-lipidA -> CMP + H+ + kdo-phospho-heptosyl-phospho-heptosyl-heptosyl-kdo2-lipidA in the cytosol. 3-deoxy-D-manno-octulosonic acid transferase III (LPS core biosynthesis), no gene assigned.
- 4 H+ + dTDP-rhamnose + kdo-phospho-heptosyl-phospho-heptosyl-heptosyl-kdo2-lipidA -> dTDP + inner core oligosaccharide lipid A in the cytosol. rhamnosyltransferase I (LPS core biosynthesis), no gene assigned.
- UDP-glucose + inner core oligosaccharide lipid A -> UDP + 4 H+ + glucosyl-inner core oligosaccharide lipid A in the cytosol. glucosyltransferase I (LPS core synthesis), no gene assigned.
- UDP-glucose + glucosyl-inner core oligosaccharide lipid A -> UDP + galactosyl-glucosyl-inner core oligosaccharide lipid A in the cytosol. galactosyltransferase I (LPS core synthesis), no gene assigned.
- UDP-glucose + galactosyl-glucosyl-inner core oligosaccharide lipid A -> UDP + glucosyl-galactosyl-glucosyl-inner core oligosaccharide lipid A in the cytosol. glucosyltransferase II (LPS core synthesis), no gene assigned.
- UDP-glucose + glucosyl-galactosyl-glucosyl-inner core oligosaccharide lipid A -> UDP + glucosyl-glucosyl-galactosyl-glucosyl-inner core oligosaccharide lipid A in the cytosol. glucosyltransferase III (LPS core synthesis), no gene assigned.
- ADP-L-glycero-D-manno-heptose + glucosyl-glucosyl-galactosyl-glucosyl-inner core oligosaccharide lipid A -> ADP + core oligosaccharide lipid A in the cytosol. heptosyltransferase IV (LPS core synthesis), no gene assigned.